645463.57 (emmamglass/PATHGENN): Reactions with no subsystem
Organism: Clostridioides difficile R20291
97 reactions and 188 genes.
The model names genes by KEGG entries, such as pdc:CDIF630_02670. These are probably homologs, not this organism's own genes.

1. 2-oxoglutarate synthase (rxn31312_c), EC 1.2.7.3
   Succinyl-CoA + CO2 + H+ + Reducedferredoxin <=> CoA + 2-Oxoglutarate + Oxidizedferredoxin  (cytosol)
   Genes: pdc:CDIF630_02670 or cdc:CD196_2063 or pdc:CDIF630_02431 or pdc:CDIF630_02669 or cdf:CD630_01170 or cdc:CD196_2060 or pdc:CDIF630_02671 or pfu:PF1771 or cdf:CD630_01180 or cdf:CD630_01160 or cdf:CD630_21980 or cdf:CD630_01150 or pdc:CDIF630_02672

2. (FeFe)-hydrogenase (rxn35454_c), EC 1.12.7.2, 1.12.99.-
   2 H+ + 2 Reducedferredoxin <=> H2 + 2 Oxidizedferredoxin  (cytosol)
   Genes: pca:Pcar_2502 or ctc:CTC_02417 or slp:Slip_1534

3. RXN-11289 (rxn28184_c)
   Isopentenyldiphosphate + DMAPP + H2 <=> neryl diphosphate + PPi + 4 H+  (cytosol)

4. RXN-11280 (rxn28180_c)
   neryl diphosphate + 3 H+ <=> neryl cation + PPi  (cytosol)

5. RXN-11281 (rxn28181_c)
   neryl cation <=> alpha-terpinyl cation + H2  (cytosol)

6. rxn41598_c, EC 1.18.6.2
   12 Reduced-ferredoxins + 40 H2O + 40 ATP + N2 <=> 12 Oxidized-ferredoxins + 40 ADP + 40 Phosphate + 2 NH3 + 26 H+ + 3 H2  (cytosol)

7. RXN-11287 (rxn28183_c)
   alpha-terpinyl cation <=> H+ + (-)-beta-Phellandrene  (cytosol)

8. Pled (rxn26310_c), EC 2.7.7.65
   2 GTP <=> 2 PPi + cdiGMP + 2 H+  (cytosol)
   Genes: nap:C3L23_00405 or pht:BLM14_10260 or cpaf:C6V80_04745 or pseg:D3H65_14115 or cthd:CDO33_10005 or brn:D1F64_13535 or ome:OLMES_3581 or minf:MESINF_0020 or mzi:HWN40_06070 or arc:ABLL_1602 or acp:A2cp1_2397 or nap:C3L23_05350 or mfz:AOB57_012800 or nam:NAMH_1049 or gtl:EP073_00665 or ahs:AHALO_0538 or apai:APAC_1791 or aell:AELL_1564 or mbu:Mbur_2108 or ahs:AHALO_2094 or mls:MSLAZ_1145 or mpy:Mpsy_3013 or dei:C4375_17490 or kst:KSMBR1_1896 or jal:BZG29_19220 or afl:Aflv_1936 or orm:HTY61_05640 or paih:ASL14_26080 or pdc:CDIF630_00650 or cdc:CD196_0477 or wen:wHa_01880 or rbe:RBE_0973 or tjr:TherJR_1765 or ddf:DEFDS_0740 or siv:SSIL_1915 or hebr:AEBR_0662 or mgm:Mmc1_2943 or mpz:Marpi_0688 or mbu:Mbur_1899 or mpli:E1742_00420 or rpg:MA5_02515 or emt:CPZ25_011810 or aar:Acear_0873 or mmaz:MmTuc01_3093 or mev:Metev_1159

9. Phosphodiesterase (Misleading) (rxn26073_c), EC 3.1.4.52
   H2O + cdiGMP <=> 5'-Phosphoguanylyl(3'->5')guanosine + H+  (cytosol)
   Genes: lbq:CKQ53_14005 or vas:GT360_09370 or enf:AKI40_0896 or keu:S101446_02025 or pzu:PHZ_c0552 or ksc:CD178_02739 or vcl:VCLMA_A1440 or kna:B0W47_00965 or enr:H650_10540

10. N-Acetylmuramoyl-Ala amidohydrolase (rxn02875_c), EC 3.5.1.28
   N-Acetylmuramoyl-Ala + H2O <=> N-Acetyl-D-muramoate + L-Alanine  (cytosol)
   Genes: fpf:DCC35_18615 or cpo:COPRO5265_1143 or cdf:CD630_18980 or cbol:CGC65_22710 or phx:KGNDJEFE_00736 or cdf:CD630_01060 or cdc:CD196_2625 or sth:STH1089 or eat:EAT1b_2208 or aqt:FN924_06715 or pek:FFJ24_018405 or cdf:CD630_35630 or pdc:CDIF630_02416 or cdc:CD196_1488 or hmo:HM1_2867 or csq:CSCA_5254 or hhw:NCTC503_02168 or bacq:DOE78_23035 or pdc:CDIF630_03024 or cdc:CD196_0734 or carg:RSJ17_10895 or aur:HMPREF9243_1865 or cdrk:B9W14_18950 or micg:GJV80_20440 or meku:HUW50_01510 or ctyk:CTK_C04620 or pdc:CDIF630_03047 or cno:NT01CX_2157 or bacy:QF06_16205 or ctyk:CTK_C04630 or cbk:CLL_A3205 or roc:HF520_02550

11. Protein biosynthesis (protein_rxn)
   0.5 L-Isoleucine + 0.5 L-Valine + 0.5 L-Alanine + 0.25 L-Arginine + 0.5 L-Asparagine + 0.5 L-Aspartate + 0.05 L-Cysteine + 0.25 L-Glutamine + 0.5 L-Glutamate + 0.5 Glycine + 0.05 L-Histidine + 0.5 L-Leucine + 0.5 L-Lysine + 0.25 L-Methionine + 0.5 L-Phenylalanine + 0.25 L-Proline + 0.5 L-Serine + 0.5 L-Threonine + 0.05 L-Tryptophan + 0.25 L-Tyrosine + H2O + 20 ATP => Protein biosynthesis + 20 ADP + 20 Phosphate  (cytosol)

12. Biomass Reaction (biomass_GmPos)
   0.4 Protein biosynthesis + 0.15 RNA transcription + 0.05 DNA replication + 0.05 Lipid + 0.2 Cell Wall polymer + 0.2 Cofactor Pool + 20 H2O + 20 ATP => Biomass + 20 ADP + 20 Phosphate  (cytosol)

13. O3-Acetyl-L-serine acetate-lyase (adding hydrogen sulfide) (rxn33241_c), EC 2.5.1.47, 2.5.1.49
   H2S2O3 + O-Acetyl-L-serine + trdrd <=> Acetate + L-Cysteine + trdox + H+ + Sulfite  (cytosol)
   Genes: pfla:Pflav_073950 or cdf:CD630_15940 or cdf:CD630_16650 or cdf:CD630_18250

14. Citrate Oxaloacetate-Lyase (Forming Acetate From The Pro-S Carboxymethyl Group Of Citrate) (rxn00265_c), EC 4.1.3.6
   Citrate <=> Oxaloacetate + Acetate  (cytosol)
   Genes: sia:M1425_0440

15. Hydrogen Sulfide Nadp Oxidoreductase (rxn31408_c)
   H2S + 3 H2O + NADP <=> Sulfite + NADPH + 5 H+  (cytosol)
   Genes: cdc:CD196_2089 or tsh:Tsac_1655 or cdf:CD630_22320 or cdf:CD630_22310

16. Fructokinase (rxn33497_c), EC 2.7.1.1, 2.7.1.4
   ATP + D-Fructose <=> ADP + H+ + D-fructose-6-phosphate  (cytosol)
   Genes: cdc:CD196_1726

17. ATP:adenylylsulfate 3'-phosphotransferase (rxn03372_c), EC 2.7.1.25
   Adenylylselenate + ATP <=> 3'-Phosphoadenylylselenate + ADP + H+  (cytosol)
   Genes: cace:CACET_c13400 or azz:DEW08_13305 or dvn:HQ394_03370 or siw:GH266_22410 or age:AA314_06455

18. Monocarboxylic acid amide amidohydrolase (rxn06522_c), EC 3.5.1.4
   Monocarboxylic acid amide + H2O <=> Carboxylic acid + NH3  (cytosol)
   Genes: fbt:D770_25305 or vei:Veis_0353 or lagg:B0E33_10030

19. NADH:(quinone-acceptor) oxidoreductase (rxn06429_c), EC 1.6.5.2
   Vitamin K + NADH + H+ <=> Reduced Vitamin K + NAD  (cytosol)
   Genes: mhi:Mhar_2273 or dto:TOL2_C35980 or rpj:N234_36945 or dat:HRM2_16600 or cdc:CD196_1330 or cdf:CD630_08100 or dwd:DSCW_49790 or bbp:BBPR_1114

20. CTP:tRNA cytidylyltransferase (rxn16221_c), EC 2.7.7.72
   CTP + tRNA with a 3' cytidine <=> tRNA with a 3' CC + PPi + H+  (cytosol)
   Genes: taci:TDSAC_1224 or cdc:CD196_2312 or carg:RSJ17_11065

21. ATP:tRNA adenylyltransferase (rxn16223_c), EC 2.7.7.72
   tRNA with a 3' CC + ATP <=> tRNA with a 3' CCA end + PPi + H+  (cytosol)
   Genes: taci:TDSAC_1224 or cdc:CD196_2312 or carg:RSJ17_11065

22. Cyanoglycoside glucohydrolase (rxn32425_c), EC 3.2.1.21
   Cyanoglycoside + H2O <=> Cyanohydrin + D-Glucose  (cytosol)
   Genes: now:GBF35_11770 or noa:BKM31_32915

23. 3'(2'),5'-BISPHOSPHATE-NUCLEOTIDASE-RXN (rxn32810_c), EC 3.1.3.7
   Adenosine 3-5-bisphosphate + H2O => Phosphate + AMP  (cytosol)
   Genes: oho:Oweho_1258 or txy:Thexy_1257 or cdc:CD196_1175 or kst:KSMBR1_2007 or dal:Dalk_2742

24. Dihydrolipoamide Dehydrogenase (rxn38078_c), EC 1.8.1.4
   Dihydrolipoamide + NAD <=> Lipoamide + NADH + H+  (cytosol)
   Genes: cdc:CD196_0040 or cdc:CD196_0669

25. PYRUVATEDECARB-RXN (rxn38276_c), EC 1.2.4.1
   Pyruvate + H+ + Lipoamide => S-Acetyldihydrolipoamide + CO2  (cytosol)
   Genes: lgo:JCM16774_1759 or lhf:JCM16775_0837

26. 3-Methyl-2-Oxobutanoate:Lipoamide Oxidoreductase(Decarboxylating And Acceptor-2-Methylpropanoylating) (rxn30541_c), EC 1.2.4.4
   H+ + 3-Methyl-2-oxobutanoate + Lipoamide => S-(2-Methylpropionyl)-dihydrolipoamide + CO2  (cytosol)
   Genes: vbs:EGM51_15505

27. 2-oxoisovalerate dehydrogenase, putative / 3-methyl-2-oxobutanoate dehydrogenase, putative / branched-chain alpha-keto acid dehydrogenase E1 alpha subunit, putative (rxn31250_c), EC 1.2.4.4
   2-Oxo-3-methylvalerate + H+ + Lipoamide <=> S-(2-Methylbutanoyl)-dihydrolipoamide + CO2  (cytosol)
   Genes: vbs:EGM51_15505

28. precorrin-6Y C5,15-methyltransferase (decarboxylating) (rxn04051_c), EC 2.1.1.132
   Cobalt-precorrin 6B + 2 S-Adenosyl-L-methionine <=> Cobalt-precorrin 8 + CO2 + 2 S-Adenosyl-homocysteine + H+  (cytosol)
   Genes: mif:Metin_0155 or cdc:CD196_3203 or cdc:CD196_3204 or mfs:MFS40622_0928

29. 6-Phospho-Beta-D-Glucosyl-(1->4)-D-Glucose 6-Phosphoglucohydrolase (rxn15078_c), EC 3.2.1.86
   cellobiose 6-phoshate + H2O <=> beta-D-Glucose + beta-D-Glucose 6-phosphate  (cytosol)
   Genes: cdc:CD196_0374 or cdc:CD196_2871 or cdc:CD196_2921 or cdc:CD196_2887 or cdc:CD196_2907 or cdc:CD196_0767 or cdc:CD196_2731 or cdc:CD196_2927

30. Purine-Nucleoside:Phosphate Ribosyltransferase (rxn01684_c), EC 2.4.2.1
   Purine + Ribose 1-phosphate => Nebularine + Phosphate  (cytosol)
   Genes: cdc:CD196_1084 or ols:Olsu_1422

31. (5-L-Glutamyl)-Peptide:Se-Methylselenocysteine 5-Glutamyltransferase (rxn06817_c), EC 2.3.2.2
   Se-Methylselenocysteine + (5-L-Glutamyl)-peptide <=> 5-L-Glutamyl-Se-methylselenocysteine + Peptide  (cytosol)
   Genes: hpaz:K756_11830 or cdf:CD630_15340

32. gamma-glutamyltranspeptidase family protein (rxn31675_c), EC 2.3.2.2
   Leukotriene C4 + H2O <=> LTD4 + 2-Aminoglutaric acid  (cytosol)
   Genes: hpaz:K756_11830 or cdf:CD630_15340

33. Gamma Glutamyl Beta Aminopropiononitrile Amidohydrolase (rxn31443_c)
   2-Aminoglutaric acid + H+ + L-3-Cyanoalanine => gamma-Glutamyl-3-aminopropiononitrile + H2O + CO2  (cytosol)
   Genes: hpaz:K756_11830 or cdf:CD630_15340

34. acetyl-CoA:corrinoid protein O-acetyltransferase (rxn12080_c), EC 2.3.1.169
   Acetyl-CoA + 2 H+ + Corrinoid <=> CoA + CO + Methylcorrinoid  (cytosol)
   Genes: cdf:CD630_07280

35. methanethiol:[Co(I) corrinoid protein] Co-methyltransferase (rxn39963_c)
   MTTL + Corrinoid <=> H2S + Methylcorrinoid  (cytosol)

36. Udp Glucose Nad 6 Oxidoreductase (rxn31394_c)
   H2O + NAD + UDP-glucose => UDPglucuronate + NADH + 4 H+  (cytosol)
   Genes: cdc:CD196_2612

37. UDP-N-acetyl-D-glucosamine:protein-O-beta-N-acetyl-D-glucosaminyl transferase (rxn16520_c), EC 2.4.1.255
   [Protein]-L-serine + UDP-N-acetylglucosamine <=> [Protein]-3-O-(N-acetyl-D-glucosaminyl)-L-serine + UDP  (cytosol)
   Genes: aba:Acid345_4728

38. Sterol Nadph Oxygen Oxidoreductase 14 Methyl Cleaving (rxn31478_c)
   2 Obtusifoliol + 2 NADPH + 3 O2 => 2 delta8,14 -Sterol + 2 H2O + 2 NADP + 2 Formate + 4 H+  (cytosol)
   Genes: mmob:F6R98_20975

39. Lanosterol Nadph Oxygen Oxidoreductase 14 Methyl Cleaving (rxn31477_c)
   2 Lanosterol + 2 NADPH + 3 O2 => 2 4,4-Dimethyl-5alpha-cholesta-8,14,24-trien-3beta-ol + 2 H2O + 2 NADP + 2 Formate + 4 H+  (cytosol)
   Genes: mmob:F6R98_20975

40. Cytochrome C Oxidase (rxn33884_c), EC 1.7.2.1, 1.9.3.1
   4 Cytochrome c2+ + O2 + 4 H+ <=> 4 Cytochrome c3+ + 2 H2O  (cytosol)
   Genes: hhy:Halhy_4875

41. rxn03282 (rxn03282_c), EC 1.1.1.1
   5beta-Cholestane-3alpha,7alpha,26-triol + NAD <=> 3alpha,7alpha-Dihydroxy-5beta-cholestan-26-al + NADH + H+  (cytosol)
   Genes: toc:Toce_0214 or pfu:PF0075

42. 3alpha,7alpha-Dihydroxy-5beta-cholestan-26-al:NAD+ oxidoreductase (rxn33557_c), EC 1.2.1.3
   H2O + NAD + 3alpha,7alpha-Dihydroxy-5beta-cholestan-26-al <=> 3alpha,7alpha-Dihydroxy-5beta-cholestanate + NADH + 2 H+  (cytosol)
   Genes: cdc:CD196_2070

43. Methanol Hydrogen Peroxide Oxidoreductase (rxn31397_c), EC 1.11.1.21, 1.11.1.6, 1.11.1.7
   Methanol + H2O2 => Formaldehyde + 2 H2O  (cytosol)
   Genes: rsa:RSal33209_0845

44. Histidinol dehydrogenase (rxn28381_c), EC 1.1.1.23
   H2O + 2 NAD + L-Histidinol <=> 2 NADH + 3 H+ + L-Histidine  (cytosol)
   Genes: cdf:CD630_15820

45. 4-(phosphonooxy)threonine:NAD oxidoreductase (rxn11663_c), EC 1.1.1.262
   NAD + 4-(Phosphonooxy)-threonine => NADH + CO2 + 3-Amino-2-oxopropyl phosphate  (cytosol)
   Genes: rhj:HZY79_12550

46. ATP:N-acetyl-D-glucosamine 1-phosphotransferase (rxn15882_c), EC 2.7.1.162
   ATP + N-Acetyl-beta-D-glucosamine <=> 2-acetamido-2-deoxy-1-O-phosphonato-alpha-D-glucopyranose + ADP + H+  (cytosol)
   Genes: mro:MROS_1678 or rtr:RTCIAT899_CH00165

47. Nicotinate Nucleotide Pyrophosphate Phosphoribosyltransferase Carboxylating (rxn31437_c)
   3 Quinolinate + H+ + 5 PRPP => 6 PPi + 13 CO + 3 Nicotinate ribonucleotide  (cytosol)
   Genes: pdc:CDIF630_02610

48. Aconitate Hydratase, Glyoxysome (rxn35518_c), EC 4.2.1.3
   Citrate <=> Isocitrate  (cytosol)
   Genes: cdc:CD196_0782

49. tRNA-guanine:queuine tRNA-ribosyltransferase (rxn06485_c), EC 2.4.2.29
   Base Q + tRNA guanine <=> tRNA queuine + Guanine  (cytosol)
   Genes: psf:PSE_3210 or cdc:CD196_2644

50. Diphthine:ammonia ligase (ADP-forming) (rxn06425_c), EC 6.3.1.14, 6.3.2.22
   Diphthine + ATP + NH3 <=> Diphthamide + ADP + Phosphate + H+  (cytosol)
   Genes: pdc:CDIF630_01578

51. 2-Propyn-1-al:NAD+ oxidoreductase (rxn32956_c), EC 1.2.1.3
   2-Propyn-1-al + H2O + NAD <=> Propynoate + NADH + 2 H+  (cytosol)
   Genes: cdc:CD196_2070

52. Atp:L-Selenomethione S-Adenosyltransferase (rxn03264_c), EC 2.5.1.6
   H2O + ATP + Selenomethionine <=> Se-Adenosylselenomethionine + Phosphate + PPi + H+  (cytosol)
   Genes: cdf:CD630_01300

53. dTDPglucose 4-epimerase (rxn32605_c), EC 5.1.3.2
   dTDPglucose <=> dTDP-galactose  (cytosol)
   Genes: cdc:CD196_2555

54. Se-Adenosylselenohomocysteine hydrolase (rxn03378_c), EC 3.3.1.1
   Se-Adenosylselenohomocysteine + H2O <=> Selenohomocysteine + Adenosine  (cytosol)
   Genes: prg:RB151_009590

55. [enzyme]-S-sulfanylcysteine:tRNA-uridine sulfurtransferase(ATP-hydrolysing) (rxn14132_c), EC 2.8.1.4
   tRNA uridine + C15812 + ATP <=> tRNA containing s2U + C15811 + PPi + AMP  (cytosol)
   Genes: rxy:Rxyl_1354 or pdc:CDIF630_01434

56. UDP-glucose:ditrans,octacis-undecaprenyl-phosphate glucose phosphotransferase (rxn16485_c), EC 2.7.8.31
   (2Z,6Z,10Z,14Z,18Z,22Z,26Z,30Z,34E,38E)-3,7,11,15,19,23,27,31,35,39,43-undecamethyltetratetraconta-2,6,10,14,18,22,26,30,34,38,42-undecaen-1-yl phosphate + UDP-glucose <=> alpha-D-Glucopyranosyl-diphospho-ditrans,octacis-undecaprenol + UMP  (cytosol)
   Genes: pbor:BSF38_00473

57. glutathione-disulfide reductase (rxn34789_c), EC 1.8.1.7
   NADH + H+ + Oxidized glutathione <=> NAD + 2 GSH  (cytosol)
   Genes: llm:llmg_2331

58. (S)-2-Acetolactate pyruvate-lyase (carboxylating) (rxn34626_c), EC 2.2.1.6
   Pyruvate + 2-Hydroxyethyl-ThPP <=> TPP + (2S)-2-hydroxy-2-methyl-3-oxobutanoate  (cytosol)
   Genes: cdc:CD196_1437

59. (S)-2-Aceto-2-hydroxybutanoate pyruvate-lyase (carboxylating) (rxn31792_c), EC 2.2.1.6
   2-Oxobutyrate + 2-Hydroxyethyl-ThPP <=> TPP + 2-Aceto-2-hydroxybutanoate  (cytosol)
   Genes: cdc:CD196_1437

60. 2-Acetolactate pyruvate-lyase (carboxylating) (rxn33391_c), EC 2.2.1.6
   Pyruvate + 2-Hydroxyethyl-ThPP <=> TPP + ALCTT  (cytosol)
   Genes: cdc:CD196_1437

61. CDP-Diacylglycerol pyrophostatase (n-C16:0) (rxn08202_c), EC 3.6.1.26
   CDP-1,2-dihexadecanoylglycerol + H2O <=> 1,2-dihexadecanoyl-sn-glycerol 3-phosphate + CMP + H+  (cytosol)

62. Phospholipase A1 (phosphatidate, n-C16:0) (periplasm) (rxn09126_c), EC 3.1.1.32
   H2O + 1,2-dihexadecanoyl-sn-glycerol 3-phosphate <=> H+ + Palmitate + 2-hexadecanoyl-sn-glycerol 3-phosphate  (cytosol)

63. Lysophospholipase L2 (2-acylglycerophosphotidate, n-C16:0) (rxn08820_c), EC 3.1.1.5
   2-hexadecanoyl-sn-glycerol 3-phosphate + H2O <=> 2 H+ + Glycerol-3-phosphate + Palmitate  (cytosol)

64. Lysophospholipase L1 (2-acylglycerophosphotidate, n-C18:0) (periplasm) (rxn08801_c), EC 3.1.1.5
   1-octadecanoyl-sn-glycerol 3-phosphate + H2O <=> H+ + Glycerol-3-phosphate + ocdca  (cytosol)

65. Phosphatidylglycerol synthase (n-C14:0) (rxn09109_c), EC 2.7.8.5
   CDP-1,2-ditetradecanoylglycerol + Glycerol-3-phosphate <=> Phosphatidylglycerophosphate ditetradecanoyl + CMP  (cytosol)

66. Lipid composition (lipid_rxn)
   0.005 Phosphatidylglycerophosphate ditetradecanoyl + 0.005 Phosphatidylglycerophosphate dihexadecanoyl + 0.005 Phosphatidylglycerol dioctadecanoyl + 0.005 Diglucosyl-1,2 dipalmitoylglycerol + 0.005 Diglucosyl-1,2 dimyristoylglycerol + 0.005 Monoglucosyl-1,2 dipalmitoylglycerol + 0.005 Monoglucosyl-1,2 dimyristoylglycerol => Lipid  (cytosol)

67. glycerol-3-phosphate acyltransferase (C14:0) (rxn08547_c), EC 2.3.1.15
   Glycerol-3-phosphate + Myristoyl-ACP <=> ACP + 1-tetradecanoyl-sn-glycerol 3-phosphate  (cytosol)

68. 1-tetradecanoyl-sn-glycerol 3-phosphate O-acyltransferase (n-C14:0) (rxn08084_c), EC 2.3.1.51
   1-tetradecanoyl-sn-glycerol 3-phosphate + H+ + Myristoyl-ACP <=> 1,2-ditetradecanoyl-sn-glycerol 3-phosphate + ACP  (cytosol)

69. CDP-Diacylglycerol pyrophostatase (n-C14:0) (rxn08200_c), EC 3.6.1.26
   CDP-1,2-ditetradecanoylglycerol + H2O <=> CMP + H+ + 1,2-ditetradecanoyl-sn-glycerol 3-phosphate  (cytosol)

70. Phosphatidate phosphatase (n-C14:0) (rxn09063_c), EC 3.1.3.4
   H2O + 1,2-ditetradecanoyl-sn-glycerol 3-phosphate <=> Phosphate + H+ + 1,2-Diacyl-sn-glycerol ditetradecanoyl  (cytosol)

71. myristoyl-UDP-glucosyltransferase (monoglucosyl) (rxn10281_c)
   1,2-Diacyl-sn-glycerol ditetradecanoyl + UDP-glucose <=> UDP + Monoglucosyl-1,2 dimyristoylglycerol  (cytosol)

72. myristoyl-UDP-glucosyltransferase (diglucosyl) (rxn10272_c)
   Monoglucosyl-1,2 dimyristoylglycerol + UDP-glucose <=> Diglucosyl-1,2 dimyristoylglycerol + UDP  (cytosol)

73. Phosphatidylglycerol synthase (n-C16:0) (rxn09111_c), EC 2.7.8.5
   Glycerol-3-phosphate + CDP-1,2-dihexadecanoylglycerol <=> Phosphatidylglycerophosphate dihexadecanoyl + CMP  (cytosol)

74. Phospholipase A2 (phosphatidate, n-C18:0) (periplasm) (rxn09149_c), EC 3.1.1.4
   H2O + 1,2-dioctadecanoyl-sn-glycerol 3-phosphate <=> 2 H+ + ocdca + 1-octadecanoyl-sn-glycerol 3-phosphate  (cytosol)

75. diacylglycerol kinase (n-C16:0) (rxn34879_c), EC 2.7.1.107
   1,2-Diacyl-sn-glycerol dihexadecanoyl + ATP <=> ADP + 1,2-dihexadecanoyl-sn-glycerol 3-phosphate  (cytosol)

76. DNA replication (dna_rxn)
   dATP + 0.5 dCTP + TTP + 0.5 dGTP + 4 ATP + H2O => DNA replication + 4 ADP + 4 Phosphate + PPi  (cytosol)

77. Cofactor Pool (cofactor_rxn)
   0.005 Mn2+ + 0.005 Na+ + 0.005 Ca2+ + 0.005 K+ + 0.005 BIOT + 0.005 PAN + 0.005 Pyridoxol + 0.005 Folate + 0.005 Nicotinamide + 0.005 ABEE + 0.005 Riboflavin + 0.005 Thiamin + 0.005 Co2+ + 0.005 Mg + 0.005 Fe2+ + 0.005 Cl- + 0.005 Acetyl-CoA + 0.0005 CoA + 0.0005 FAD + 0.005 NAD + 0.005 NADH + 0.005 NADP + 0.005 NADPH + 0.005 ATP + 0.005 ADP + 0.5 Phosphate + 0.005 PPi + 0.005 GTP + 0.005 GDP => Cofactor Pool  (cytosol)

78. RNA transcription (rna_rxn)
   0.5 CTP + 0.5 UTP + 2 ATP + 0.5 GTP + H2O => RNA transcription + 2 ADP + 2 Phosphate + PPi  (cytosol)

79. nitrite oxidase (rxn14184_c)
   O2 + 2 Nitrite => 2 Nitrate + 2 H+  (cytosol)

80. Protoporphyrinogen oxidase (rxn28460_c), EC 1.3.3.4
   3 O2 + 6 H+ + ProtoporphyrinogenIX <=> 6 H2O + Protoporphyrin  (cytosol)

81. protoporphyrinogen oxidase (anaerobic) (rxn09180_c), EC 1.3.3.4
   3 Fumarate + ProtoporphyrinogenIX <=> 3 Succinate + Protoporphyrin  (cytosol)

82. Sodium Pump (rxn18910_c), EC 3.6.3.9, 7.2.2.l
   2 K+ [extracellular] + 3 Na+ [extracellular] + H2O [extracellular] + ATP [cytosol] <=> ADP [cytosol] + Phosphate [cytosol] + H+ [cytosol] + 2 K+ [cytosol] + 3 Na+ [cytosol]

83. alcohol dehydrogenase [NAD(P)+] (rxn35957_c), EC 1.1.1.71
   NADP + H+ + Fenchyl alcohol <=> (R)-(+)-Citronellal + NADPH  (cytosol)

84. Aldehyde Dehydrogenase [Nad(P)+] (rxn36479_c), EC 1.2.1.5
   H2O + NADP + (R)-(+)-Citronellal <=> Decanoate + NADPH  (cytosol)

85. Teichoic acid biosynthesis (teichoicacid_rxn)
   N-Acetyl-beta-D-mannosaminyl-1,4-N-acetyl-D- glucosaminyldiphosphoundecaprenol + CDPglycerol => Teichoic acid + CMP  (cytosol)

86. Gram positive cell wall biosynthesis (GmPos_cellwall)
   0.05 Teichoic acid + 1.5 generic peptidoglycan (mass) => Cell Wall polymer  (cytosol)

87. Peptidoglycan synthesis (peptidoglycan_rxn)
   Undecaprenyl-diphospho-N-acetylmuramoyl-(N-acetylglucosamine)-L-alanyl-gamma-D-glutamyl-L-lysyl-D-alanyl-D-alanine + Undecaprenyl-diphospho-N-acetylmuramoyl--N-acetylglucosamine-L-ala-D-glu-meso-2-6-diaminopimeloyl-D-ala-D-ala + 4 ATP + H2O => generic peptidoglycan (mass) + Bactoprenyl diphosphate + 0.5 D-Alanine + 4 ADP + 4 Phosphate  (cytosol)

88. palmitoyl-UDP-glucosyltransferase (monoglucosyl) (rxn10280_c)
   UDP-glucose + 1,2-Diacyl-sn-glycerol dihexadecanoyl <=> UDP + Monoglucosyl-1,2 dipalmitoylglycerol  (cytosol)

89. palmitoyl-UDP-glucosyltransferase (diglucosyl) (rxn10271_c)
   Monoglucosyl-1,2 dipalmitoylglycerol + UDP-glucose <=> Diglucosyl-1,2 dipalmitoylglycerol + UDP  (cytosol)

90. biotin carboxylase (rxn34708_c), EC 6.3.4.14
   Holo-[carboxylase] + ATP + H2CO3 <=> Carboxybiotin-carboxyl-carrier protein + ADP + Phosphate + H+  (cytosol)
   Genes: cdf:CD630_19380

91. Acetyl-Coa Carboxylase (Biotin-Dependent) (rxn34705_c), EC 6.4.1.2
   Acetyl-CoA + Carboxybiotin-carboxyl-carrier protein <=> Malonyl-CoA + Holo-[carboxylase]  (cytosol)
   Genes: cdc:CD196_1817 or cdf:CD630_19360

92. B-Ketoacyl Synthetase (Octadecanoate) (rxn10029_c)
   16 NADPH + Acetyl-CoA + 23 H+ + 8 Malonyl-CoA => 7 H2O + 16 NADP + 9 CoA + 8 CO2 + ocdca  (cytosol)

93. fatty acid synthase (n-C8:0), lumped reaction (rxn09420_c)
   6 NADPH + Acetyl-CoA + 8 H+ + 3 Malonyl-CoA => octanoate + 2 H2O + 6 NADP + 4 CoA + 3 CO2  (cytosol)

94. fatty acid synthase (n-C10:0) (rxn09443_c)
   2 NADPH + 3 H+ + Malonyl-CoA + octanoate => H2O + 2 NADP + CoA + CO2 + Decanoate  (cytosol)

95. B-Ketoacyl Synthetase (Palmitate, N-C16:0) (rxn05291_c)
   14 NADPH + Acetyl-CoA + 20 H+ + 7 Malonyl-CoA => 6 H2O + 14 NADP + 8 CoA + 7 CO2 + Palmitate  (cytosol)

96. cardiolipin hydrolase (periplasm, n-C18:0) (rxn08224_c)
   cardiolipin tetraoctadecanoyl + H2O <=> 1,2-dioctadecanoyl-sn-glycerol 3-phosphate + Phosphatidylglycerol dioctadecanoyl  (cytosol)

97. cardiolipin synthase (periplasmic, n-C18:0) (rxn08231_c)
   2 Phosphatidylglycerol dioctadecanoyl <=> Glycerol + cardiolipin tetraoctadecanoyl  (cytosol)

Genes: pdc:CDIF630_02670, cdc:CD196_2063, pdc:CDIF630_02431, pdc:CDIF630_02669, cdf:CD630_01170, cdc:CD196_2060, pdc:CDIF630_02671, pfu:PF1771, cdf:CD630_01180, cdf:CD630_01160, cdf:CD630_21980, cdf:CD630_01150, pdc:CDIF630_02672, cdc:CD196_2089, tsh:Tsac_1655, cdf:CD630_22320, cdf:CD630_22310, nap:C3L23_00405, pht:BLM14_10260, cpaf:C6V80_04745, pseg:D3H65_14115, cthd:CDO33_10005, brn:D1F64_13535, ome:OLMES_3581, minf:MESINF_0020, mzi:HWN40_06070, arc:ABLL_1602, acp:A2cp1_2397, nap:C3L23_05350, mfz:AOB57_012800, nam:NAMH_1049, gtl:EP073_00665, ahs:AHALO_0538, apai:APAC_1791, aell:AELL_1564, mbu:Mbur_2108, ahs:AHALO_2094, mls:MSLAZ_1145, mpy:Mpsy_3013, dei:C4375_17490, kst:KSMBR1_1896, jal:BZG29_19220, afl:Aflv_1936, orm:HTY61_05640, paih:ASL14_26080, pdc:CDIF630_00650, cdc:CD196_0477, wen:wHa_01880, rbe:RBE_0973, tjr:TherJR_1765, ddf:DEFDS_0740, siv:SSIL_1915, hebr:AEBR_0662, mgm:Mmc1_2943, mpz:Marpi_0688, mbu:Mbur_1899, mpli:E1742_00420, rpg:MA5_02515, emt:CPZ25_011810, aar:Acear_0873, mmaz:MmTuc01_3093, mev:Metev_1159, fpf:DCC35_18615, cpo:COPRO5265_1143, cdf:CD630_18980, cbol:CGC65_22710, phx:KGNDJEFE_00736, cdf:CD630_01060, cdc:CD196_2625, sth:STH1089, eat:EAT1b_2208, aqt:FN924_06715, pek:FFJ24_018405, cdf:CD630_35630, pdc:CDIF630_02416, cdc:CD196_1488, hmo:HM1_2867, csq:CSCA_5254, hhw:NCTC503_02168, bacq:DOE78_23035, pdc:CDIF630_03024, cdc:CD196_0734, carg:RSJ17_10895, aur:HMPREF9243_1865, cdrk:B9W14_18950, micg:GJV80_20440, meku:HUW50_01510, ctyk:CTK_C04620, pdc:CDIF630_03047, cno:NT01CX_2157, bacy:QF06_16205, ctyk:CTK_C04630, cbk:CLL_A3205, roc:HF520_02550, pfla:Pflav_073950, cdf:CD630_15940, cdf:CD630_16650, cdf:CD630_18250, cdc:CD196_1726, cace:CACET_c13400, azz:DEW08_13305, dvn:HQ394_03370, siw:GH266_22410, age:AA314_06455, fbt:D770_25305, vei:Veis_0353, lagg:B0E33_10030, sia:M1425_0440, mhi:Mhar_2273, dto:TOL2_C35980, rpj:N234_36945, dat:HRM2_16600, cdc:CD196_1330, cdf:CD630_08100, dwd:DSCW_49790, bbp:BBPR_1114, taci:TDSAC_1224, cdc:CD196_2312, carg:RSJ17_11065, now:GBF35_11770, noa:BKM31_32915, oho:Oweho_1258, txy:Thexy_1257, cdc:CD196_1175, kst:KSMBR1_2007, dal:Dalk_2742, lbq:CKQ53_14005, vas:GT360_09370, enf:AKI40_0896, keu:S101446_02025, pzu:PHZ_c0552, ksc:CD178_02739, vcl:VCLMA_A1440, kna:B0W47_00965, enr:H650_10540, cdc:CD196_0040, cdc:CD196_0669, mif:Metin_0155, cdc:CD196_3203, cdc:CD196_3204, mfs:MFS40622_0928, cdc:CD196_0374, cdc:CD196_2871, cdc:CD196_2921, cdc:CD196_2887, cdc:CD196_2907, cdc:CD196_0767, cdc:CD196_2731, cdc:CD196_2927, pca:Pcar_2502, ctc:CTC_02417, slp:Slip_1534, cdc:CD196_1084, ols:Olsu_1422, hpaz:K756_11830, cdf:CD630_15340, cdf:CD630_07280, cdc:CD196_2612, lgo:JCM16774_1759, lhf:JCM16775_0837, aba:Acid345_4728, mmob:F6R98_20975, hhy:Halhy_4875, toc:Toce_0214, pfu:PF0075, vbs:EGM51_15505, rsa:RSal33209_0845, cdf:CD630_15820, rhj:HZY79_12550, mro:MROS_1678, rtr:RTCIAT899_CH00165, pdc:CDIF630_02610, cdc:CD196_0782, psf:PSE_3210, cdc:CD196_2644, cdf:CD630_19380, pdc:CDIF630_01578, cdc:CD196_2070, cdf:CD630_01300, cdc:CD196_1817, cdf:CD630_19360, cdc:CD196_2555, prg:RB151_009590, rxy:Rxyl_1354, pdc:CDIF630_01434, pbor:BSF38_00473, llm:llmg_2331, cdc:CD196_1437